Organism: Mus musculus
Category: Metabolic
Propagated by homology from PW039360

Reactions among these elements
1. Dihydroxyacetone phosphate + NADH => Glycerol 3-phosphate + NAD; catalysed by Glycerol-3-phosphate dehydrogenase [NAD(+)], cytoplasmic (Gpd1)
2. Anteisoheneicosanoyl-CoA + Glycerol 3-phosphate => Coenzyme A + LysoPA(a-21:0/0:0); catalysed by Glycerol-3-phosphate acyltransferase (Gpam)
3. LysoPA(a-21:0/0:0) + Isotetradecanoyl-CoA => Coenzyme A + PA(a-21:0/i-14:0); catalysed by 1-Acyl-sn-glycerol-3-phosphate acyltransferase (Agpat2)
4. PA(a-21:0/i-14:0) + Water => DG(a-21:0/i-14:0/0:0) + Phosphate; catalysed by Phosphatidate phosphatase (Lpin1)
5. DG(a-21:0/i-14:0/0:0) + Docosanoyl-CoA => TG(a-21:0/i-14:0/22:0) + Coenzyme A; catalysed by Diacylglycerol O-acyltransferase

Proteins
Glycerol-3-phosphate dehydrogenase [NAD(+)], cytoplasmic (Gpd1, P13707)

Metabolites
Anteisoheneicosanoyl-CoA; Coenzyme A; DG(a-21:0/i-14:0/0:0); Dihydroxyacetone phosphate; Docosanoyl-CoA; Glycerol 3-phosphate; Hydrogen Ion; Isotetradecanoyl-CoA; LysoPA(a-21:0/0:0); NAD; NADH; PA(a-21:0/i-14:0); Phosphate; TG(a-21:0/i-14:0/22:0); Water

Description
A triglyceride (TG, triacylglycerol, TAG, or triacylglyceride) is an ester derived from glycerol and three fatty acids. Triglycerides are the main constituents of body fat in humans and other animals, as well as vegetable fat. They are also present in the blood to enable the bidirectional transference of adipose fat and blood glucose from the liver, and are a major component of human skin oils. (Wikipedia) De novo biosynthesis of triglycerides is also known as the phosphatidic acid pathway, and it is mainly associated with the liver and adipose tissue. All membrane-localized enzymes are coloured dark green in the image. First, dihydroxyacetone phosphate (or glycerone phosphate) from glycolysis is used by the cytosolic enzyme glycerol-3-phosphate dehydrogenase [NAD(+)] to synthesize sn-glycerol 3-phosphate. Second, the mitochondrial outer membrane enzyme glycerol-3-phosphate acyltransferase esterifies an acyl-group to the sn-1 position of sn-glycerol 3-phosphate to form 1-acyl-sn-glycerol 3-phosphate (lysophosphatidic acid or LPA). The next three steps are localized to the endoplasmic reticulum membrane. The enzyme 1-acyl-sn-glycerol-3-phosphate acyltransferase converts LPA into phosphatidic acid (1,2-diacyl-sn-glycerol 3-phosphate) by esterifying an acyl-group to the sn-2 position of the glycerol backbone. Next, magnesium-dependent phosphatidate phosphatase catalyzes the conversion of phosphatidic acid into diacylglycerol. Last, the enzyme diacylglycerol O-acyltransferase synthesizes triacylglycerol from diacylglycerol and a fatty acyl-CoA.

Pathway: De Novo Triacylglycerol Biosynthesis TG(a-21:0/i-14:0/22:0) (PW148169)